communityA_1414720_3_modelXA_1469948_3_model (LuisSoares/MMinte): Transport (part 2 of 3)
Organism: Clostridium saudiense
442 reactions and 279 genes.
The model file names no subsystems; reactions are grouped by the subsystem or pathway that their identifiers have in BiGG, VMH, KEGG or MetaCyc, so a group may be only a fragment of its pathway.

reaction | equation | compartment | EC | gene rule | PMID
modelA_rxn05621_c0: methanesulfonate transport via ABC system | H2O [cytosol_0] + ATP [cytosol_0] + methanesulfonate [extracellular_0] => ADP [cytosol_0] + Phosphate [cytosol_0] + H [cytosol_0] + methanesulfonate [cytosol_0] | several | - | unknown genes and (fig|1414720.3.peg.3419) | -
modelA_rxn05540_c0: oligopeptide transporting ATPase | H2O [cytosol_0] + ATP [cytosol_0] + Ala Gln [extracellular_0] => ADP [cytosol_0] + Phosphate [cytosol_0] + H [cytosol_0] + Ala Gln [cytosol_0] | several | - | (fig|1414720.3.peg.2823) or (fig|1414720.3.peg.2821) or (fig|1414720.3.peg.2822) or ((fig|1414720.3.peg.3148) or (fig|1414720.3.peg.2824) or (fig|1414720.3.peg.1829) or (fig|1414720.3.peg.3151) or (fig|1414720.3.peg.3380)) | -
modelA_rxn05197_c0: Uracil permease | H [extracellular_0] + Uracil [extracellular_0] <=> H [cytosol_0] + Uracil [cytosol_0] | several | - | (fig|1414720.3.peg.1197) or (fig|1414720.3.peg.575) | -
modelA_rxn05155_c0: ATP phosphohydrolase polar amino acid importing | H2O [cytosol_0] + ATP [cytosol_0] + L Glutamine [extracellular_0] => ADP [cytosol_0] + Phosphate [cytosol_0] + L Glutamine [cytosol_0] + H [cytosol_0] | several | - | unknown genes and (fig|1414720.3.peg.1393) | -
modelA_rxn05536_c0: Dipeptide transport via ABC system met ala | H2O [cytosol_0] + ATP [cytosol_0] + met L ala L [extracellular_0] => ADP [cytosol_0] + Phosphate [cytosol_0] + H [cytosol_0] + met L ala L [cytosol_0] | several | - | (fig|1414720.3.peg.2823) or (fig|1414720.3.peg.2821) or (fig|1414720.3.peg.2822) or ((fig|1414720.3.peg.3148) or (fig|1414720.3.peg.2824) or (fig|1414720.3.peg.1829) or (fig|1414720.3.peg.3151) or (fig|1414720.3.peg.3380)) | -
modelA_rxn05546_c0: Dipeptide transport via ABC system gly asn | H2O [cytosol_0] + ATP [cytosol_0] + gly asn L [extracellular_0] => ADP [cytosol_0] + Phosphate [cytosol_0] + H [cytosol_0] + gly asn L [cytosol_0] | several | - | (fig|1414720.3.peg.2823) or (fig|1414720.3.peg.2821) or (fig|1414720.3.peg.2822) or ((fig|1414720.3.peg.3148) or (fig|1414720.3.peg.2824) or (fig|1414720.3.peg.1829) or (fig|1414720.3.peg.3151) or (fig|1414720.3.peg.3380)) | -
modelA_rxn05543_c0: oligopeptide transporting ATPase | H2O [cytosol_0] + ATP [cytosol_0] + Ala His [extracellular_0] => ADP [cytosol_0] + Phosphate [cytosol_0] + H [cytosol_0] + Ala His [cytosol_0] | several | - | (fig|1414720.3.peg.2823) or (fig|1414720.3.peg.2821) or (fig|1414720.3.peg.2822) or ((fig|1414720.3.peg.3148) or (fig|1414720.3.peg.2824) or (fig|1414720.3.peg.1829) or (fig|1414720.3.peg.3151) or (fig|1414720.3.peg.3380)) | -
modelA_rxn05467_c0: CO2 transporter via diffusion | CO2 [extracellular_0] <=> CO2 [cytosol_0] | several | - | unknown gene | -
modelA_rxn05147_c0: D Glucose ABC transport | H2O [cytosol_0] + ATP [cytosol_0] + D Glucose [extracellular_0] => ADP [cytosol_0] + Phosphate [cytosol_0] + D Glucose [cytosol_0] + H [cytosol_0] | several | - | (((fig|1414720.3.peg.518) or (fig|1414720.3.peg.1604)) and ((fig|1414720.3.peg.3206) or (fig|1414720.3.peg.1842) or (fig|1414720.3.peg.1606)) and ((fig|1414720.3.peg.519) or (fig|1414720.3.peg.1715) or (fig|1414720.3.peg.1605))) or (fig|1414720.3.peg.1089) | -
modelA_rxn09674_c0: TRANS RXN 58cp | L Lysine [extracellular_0] + H [extracellular_0] => L Lysine [cytosol_0] + H [cytosol_0] | several | - | unknown gene | -
modelA_rxn05651_c0: sulfate transport in via proton symport | Sulfate [extracellular_0] + H [extracellular_0] => Sulfate [cytosol_0] + H [cytosol_0] | several | - | unknown gene | -
modelA_rxn05722_c0: Trimetaphosphate transport in via proton symport | H [extracellular_0] + Thiamine phosphate [extracellular_0] => H [cytosol_0] + Thiamine phosphate [cytosol_0] | several | - | unknown gene | -
modelA_rxn10541_c0: h2s transport periplasm | H2S [extracellular_0] => H2S [cytosol_0] | several | - | unknown gene | -
modelA_rxn05148_c0: Heme transport via ABC system | H2O [cytosol_0] + ATP [cytosol_0] + Heme [extracellular_0] => ADP [cytosol_0] + Phosphate [cytosol_0] + Heme [cytosol_0] + H [cytosol_0] | several | - | unknown gene | -
modelA_rxn05618_c0: manganese transport in via proton symport | Mn2 [extracellular_0] + H [extracellular_0] => Mn2 [cytosol_0] + H [cytosol_0] | several | - | unknown gene | -
modelA_EX_cpd00067_e0: EX H | H [extracellular_0] <=> H+ [compartment u] | several | - | - | -
modelA_EX_cpd00182_e0: EX Adenosine | Adenosine [extracellular_0] <=> Adenosine [compartment u] | several | - | - | -
modelA_EX_cpd00075_e0: EX Nitrite | Nitrite [extracellular_0] <=> Nitrite [compartment u] | several | - | - | -
modelA_EX_cpd00073_e0: EX Urea | Urea [extracellular_0] <=> Urea [compartment u] | several | - | - | -
modelA_EX_cpd08636_c0: EX 4 5 dihydroxy 2 3 pentanedione | 4 5 dihydroxy 2 3 pentanedione [cytosol_0] <=> 4-5-dihydroxy-2-3-pentanedione [compartment u] | several | - | - | -
modelB_EX_cpd08636_c0: EX 4 5 dihydroxy 2 3 pentanedione | 4 5 dihydroxy 2 3 pentanedione [cytosol_0] <=> 4-5-dihydroxy-2-3-pentanedione [compartment u] | several | - | - | -
modelA_EX_cpd11576_e0: EX L methionine R oxide | L methionine R oxide [extracellular_0] <=> L-methionine R-oxide [compartment u] | several | - | - | -
modelB_EX_cpd11576_e0: EX L methionine R oxide | L methionine R oxide [extracellular_0] <=> L-methionine R-oxide [compartment u] | several | - | - | -
modelA_EX_cpd11585_e0: EX L alanylglycine | L alanylglycine [extracellular_0] <=> L-alanylglycine [compartment u] | several | - | - | -
modelB_EX_cpd11585_e0: EX L alanylglycine | L alanylglycine [extracellular_0] <=> L-alanylglycine [compartment u] | several | - | - | -
modelA_EX_cpd00412_e0: EX Deoxyuridine | Deoxyuridine [extracellular_0] <=> Deoxyuridine [compartment u] | several | - | - | -
modelA_EX_cpd11582_e0: EX ala L Thr L | ala L Thr L [extracellular_0] <=> ala-L-Thr-L [compartment u] | several | - | - | -
modelB_EX_cpd11582_e0: EX ala L Thr L | ala L Thr L [extracellular_0] <=> ala-L-Thr-L [compartment u] | several | - | - | -
modelA_EX_cpd11586_e0: EX ala L glu L | ala L glu L [extracellular_0] <=> ala-L-glu-L [compartment u] | several | - | - | -
modelB_EX_cpd11586_e0: EX ala L glu L | ala L glu L [extracellular_0] <=> ala-L-glu-L [compartment u] | several | - | - | -
modelA_EX_cpd01030_e0: EX Salicin | Salicin [extracellular_0] <=> Salicin [compartment u] | several | - | - | -
modelB_EX_cpd01030_e0: EX Salicin | Salicin [extracellular_0] <=> Salicin [compartment u] | several | - | - | -
modelA_EX_cpd00635_e0: EX Cbl | Cbl [extracellular_0] <=> Cbl [compartment u] | several | - | - | -
modelA_EX_cpd00039_e0: EX L Lysine | L Lysine [extracellular_0] <=> L-Lysine [compartment u] | several | - | - | -
modelB_EX_cpd00039_e0: EX L Lysine | L Lysine [extracellular_0] <=> L-Lysine [compartment u] | several | - | - | -
modelA_EX_cpd00246_e0: EX Inosine | Inosine [extracellular_0] <=> Inosine [compartment u] | several | - | - | -
modelA_EX_cpd00276_e0: EX GLUM | GLUM [extracellular_0] <=> GLUM [compartment u] | several | - | - | -
modelB_EX_cpd00276_e0: EX GLUM | GLUM [extracellular_0] <=> GLUM [compartment u] | several | - | - | -
modelA_EX_cpd00082_e0: EX D Fructose | D Fructose [extracellular_0] <=> D-Fructose [compartment u] | several | - | - | -
modelB_EX_cpd00082_e0: EX D Fructose | D Fructose [extracellular_0] <=> D-Fructose [compartment u] | several | - | - | -
modelA_EX_cpd00001_e0: EX H2O | H2O [extracellular_0] <=> H2O [compartment u] | several | - | - | -
modelA_EX_cpd00023_e0: EX L Glutamate | L Glutamate [extracellular_0] <=> L-Glutamate [compartment u] | several | - | - | -
modelA_EX_cpd00971_e0: EX Na | Na [extracellular_0] <=> Na+ [compartment u] | several | - | - | -
modelA_EX_cpd00367_e0: EX Cytidine | Cytidine [extracellular_0] <=> Cytidine [compartment u] | several | - | - | -
modelA_EX_cpd00184_e0: EX Thymidine | Thymidine [extracellular_0] <=> Thymidine [compartment u] | several | - | - | -
modelA_EX_cpd00314_e0: EX D Mannitol | D Mannitol [extracellular_0] <=> D-Mannitol [compartment u] | several | - | - | -
modelB_EX_cpd00314_e0: EX D Mannitol | D Mannitol [extracellular_0] <=> D-Mannitol [compartment u] | several | - | - | -
modelA_EX_cpd00107_e0: EX L Leucine | L Leucine [extracellular_0] <=> L-Leucine [compartment u] | several | - | - | -
modelB_EX_cpd00107_e0: EX L Leucine | L Leucine [extracellular_0] <=> L-Leucine [compartment u] | several | - | - | -
modelA_EX_cpd01017_e0: EX Cys Gly | Cys Gly [extracellular_0] <=> Cys-Gly [compartment u] | several | - | - | -
modelB_EX_cpd01017_e0: EX Cys Gly | Cys Gly [extracellular_0] <=> Cys-Gly [compartment u] | several | - | - | -
modelA_EX_cpd00797_e0: EX R 3 Hydroxybutanoate | R 3 Hydroxybutanoate [extracellular_0] <=> (R)-3-Hydroxybutanoate [compartment u] | several | - | - | -
modelA_EX_cpd00013_e0: EX NH3 | NH3 [extracellular_0] <=> NH3 [compartment u] | several | - | - | -
modelA_EX_cpd00051_e0: EX L Arginine | L Arginine [extracellular_0] <=> L-Arginine [compartment u] | several | - | - | -
modelA_EX_cpd11578_e0: EX hexanesulfonate | hexanesulfonate [extracellular_0] <=> hexanesulfonate [compartment u] | several | - | - | -
modelA_EX_cpd10515_e0: EX Fe2 | Fe2 [extracellular_0] <=> Fe2+ [compartment u] | several | - | - | -
modelB_EX_cpd10515_e0: EX Fe2 | Fe2 [extracellular_0] <=> Fe2+ [compartment u] | several | - | - | -
modelA_EX_cpd00179_e0: EX Maltose | Maltose [extracellular_0] <=> Maltose [compartment u] | several | - | - | -
modelB_EX_cpd00179_e0: EX Maltose | Maltose [extracellular_0] <=> Maltose [compartment u] | several | - | - | -
modelA_EX_cpd00355_e0: EX Nicotinamide ribonucleotide | Nicotinamide ribonucleotide [extracellular_0] <=> Nicotinamide ribonucleotide [compartment u] | several | - | - | -
modelA_EX_cpd11591_e0: EX Gly Met | Gly Met [extracellular_0] <=> Gly-Met [compartment u] | several | - | - | -
modelB_EX_cpd11591_e0: EX Gly Met | Gly Met [extracellular_0] <=> Gly-Met [compartment u] | several | - | - | -
modelA_EX_cpd00009_e0: EX Phosphate | Phosphate [extracellular_0] <=> Phosphate [compartment u] | several | - | - | -
modelA_EX_cpd00060_e0: EX L Methionine | L Methionine [extracellular_0] <=> L-Methionine [compartment u] | several | - | - | -
modelB_EX_cpd00060_e0: EX L Methionine | L Methionine [extracellular_0] <=> L-Methionine [compartment u] | several | - | - | -
modelA_EX_cpd00438_e0: EX Deoxyadenosine | Deoxyadenosine [extracellular_0] <=> Deoxyadenosine [compartment u] | several | - | - | -
modelA_EX_cpd00249_e0: EX Uridine | Uridine [extracellular_0] <=> Uridine [compartment u] | several | - | - | -
modelA_EX_cpd11593_e0: EX ala L asp L | ala L asp L [extracellular_0] <=> ala-L-asp-L [compartment u] | several | - | - | -
modelB_EX_cpd11593_e0: EX ala L asp L | ala L asp L [extracellular_0] <=> ala-L-asp-L [compartment u] | several | - | - | -
modelA_EX_cpd00654_e0: EX Deoxycytidine | Deoxycytidine [extracellular_0] <=> Deoxycytidine [compartment u] | several | - | - | -
modelA_EX_cpd00076_e0: EX Sucrose | Sucrose [extracellular_0] <=> Sucrose [compartment u] | several | - | - | -
modelB_EX_cpd00076_e0: EX Sucrose | Sucrose [extracellular_0] <=> Sucrose [compartment u] | several | - | - | -
modelA_EX_cpd00322_e0: EX L Isoleucine | L Isoleucine [extracellular_0] <=> L-Isoleucine [compartment u] | several | - | - | -
modelB_EX_cpd00322_e0: EX L Isoleucine | L Isoleucine [extracellular_0] <=> L-Isoleucine [compartment u] | several | - | - | -
modelA_EX_cpd03198_e0: EX Melibiose | Melibiose [extracellular_0] <=> Melibiose [compartment u] | several | - | - | -
modelA_EX_cpd11579_e0: EX ethanesulfonate | ethanesulfonate [extracellular_0] <=> ethanesulfonate [compartment u] | several | - | - | -
modelA_EX_cpd01171_e0: EX Dulcose | Dulcose [extracellular_0] <=> Dulcose [compartment u] | several | - | - | -
modelB_EX_cpd01171_e0: EX Dulcose | Dulcose [extracellular_0] <=> Dulcose [compartment u] | several | - | - | -
modelA_EX_cpd00210_e0: EX Taurine | Taurine [extracellular_0] <=> Taurine [compartment u] | several | - | - | -
modelB_EX_cpd00210_e0: EX Taurine | Taurine [extracellular_0] <=> Taurine [compartment u] | several | - | - | -
modelA_EX_cpd15302_c0: EX glycogenn 1 | glycogenn 1 [cytosol_0] <=> glycogen(n-1) [compartment u] | several | - | - | -
modelB_EX_cpd15302_c0: EX glycogenn 1 | glycogenn 1 [cytosol_0] <=> glycogen(n-1) [compartment u] | several | - | - | -
modelA_EX_cpd15605_e0: EX Gly Phe | Gly Phe [extracellular_0] <=> Gly-Phe [compartment u] | several | - | - | -
modelB_EX_cpd15605_e0: EX Gly Phe | Gly Phe [extracellular_0] <=> Gly-Phe [compartment u] | several | - | - | -
modelA_EX_cpd00154_e0: EX Xylose | Xylose [extracellular_0] <=> Xylose [compartment u] | several | - | - | -
modelB_EX_cpd00154_e0: EX Xylose | Xylose [extracellular_0] <=> Xylose [compartment u] | several | - | - | -
modelA_EX_cpd03724_e0: EX Ferrichrome | Ferrichrome [extracellular_0] <=> Ferrichrome [compartment u] | several | - | - | -
modelA_EX_cpd00637_e0: EX D Methionine | D Methionine [extracellular_0] <=> D-Methionine [compartment u] | several | - | - | -
modelB_EX_cpd00637_e0: EX D Methionine | D Methionine [extracellular_0] <=> D-Methionine [compartment u] | several | - | - | -
modelA_EX_cpd00122_e0: EX N Acetyl D glucosamine | N Acetyl D glucosamine [extracellular_0] <=> N-Acetyl-D-glucosamine [compartment u] | several | - | - | -
modelB_EX_cpd00122_e0: EX N Acetyl D glucosamine | N Acetyl D glucosamine [extracellular_0] <=> N-Acetyl-D-glucosamine [compartment u] | several | - | - | -
modelA_EX_cpd00035_e0: EX L Alanine | L Alanine [extracellular_0] <=> L-Alanine [compartment u] | several | - | - | -
modelA_EX_cpd15603_e0: EX Gly Cys | Gly Cys [extracellular_0] <=> Gly-Cys [compartment u] | several | - | - | -
modelB_EX_cpd15603_e0: EX Gly Cys | Gly Cys [extracellular_0] <=> Gly-Cys [compartment u] | several | - | - | -
modelA_EX_cpd03696_e0: EX Ursin | Ursin [extracellular_0] <=> Ursin [compartment u] | several | - | - | -
modelB_EX_cpd03696_e0: EX Ursin | Ursin [extracellular_0] <=> Ursin [compartment u] | several | - | - | -
modelA_EX_cpd00277_e0: EX Deoxyguanosine | Deoxyguanosine [extracellular_0] <=> Deoxyguanosine [compartment u] | several | - | - | -
modelA_EX_cpd11580_e0: EX Gly Gln | Gly Gln [extracellular_0] <=> Gly-Gln [compartment u] | several | - | - | -
modelB_EX_cpd11580_e0: EX Gly Gln | Gly Gln [extracellular_0] <=> Gly-Gln [compartment u] | several | - | - | -
modelA_EX_cpd01092_e0: EX Allantoin | Allantoin [extracellular_0] <=> Allantoin [compartment u] | several | - | - | -
modelA_EX_cpd00220_e0: EX Riboflavin | Riboflavin [extracellular_0] <=> Riboflavin [compartment u] | several | - | - | -
modelB_EX_cpd00220_e0: EX Riboflavin | Riboflavin [extracellular_0] <=> Riboflavin [compartment u] | several | - | - | -
modelA_EX_cpd03279_e0: EX Deoxyinosine | Deoxyinosine [extracellular_0] <=> Deoxyinosine [compartment u] | several | - | - | -
modelA_EX_cpd00224_e0: EX L Arabinose | L Arabinose [extracellular_0] <=> L-Arabinose [compartment u] | several | - | - | -
modelB_EX_cpd00224_e0: EX L Arabinose | L Arabinose [extracellular_0] <=> L-Arabinose [compartment u] | several | - | - | -
modelA_EX_cpd01262_e0: EX Amylotriose | Amylotriose [extracellular_0] <=> Amylotriose [compartment u] | several | - | - | -
modelB_EX_cpd01262_e0: EX Amylotriose | Amylotriose [extracellular_0] <=> Amylotriose [compartment u] | several | - | - | -
modelA_EX_cpd00588_e0: EX Sorbitol | Sorbitol [extracellular_0] <=> Sorbitol [compartment u] | several | - | - | -
modelB_EX_cpd00588_e0: EX Sorbitol | Sorbitol [extracellular_0] <=> Sorbitol [compartment u] | several | - | - | -
modelA_EX_cpd00423_e0: EX Vitamin B12r | Vitamin B12r [extracellular_0] <=> Vitamin B12r [compartment u] | several | - | - | -
modelA_EX_cpd00117_e0: EX D Alanine | D Alanine [extracellular_0] <=> D-Alanine [compartment u] | several | - | - | -
modelA_EX_cpd00307_e0: EX Cytosine | Cytosine [extracellular_0] <=> Cytosine [compartment u] | several | - | - | -
modelA_EX_cpd11574_e0: EX Molybdate | Molybdate [extracellular_0] <=> Molybdate [compartment u] | several | - | - | -
modelA_EX_cpd00138_e0: EX D Mannose | D Mannose [extracellular_0] <=> D-Mannose [compartment u] | several | - | - | -
modelB_EX_cpd00138_e0: EX D Mannose | D Mannose [extracellular_0] <=> D-Mannose [compartment u] | several | - | - | -
modelA_EX_cpd00305_e0: EX Thiamin | Thiamin [extracellular_0] <=> Thiamin [compartment u] | several | - | - | -
modelA_EX_cpd01242_e0: EX Thyminose | Thyminose [extracellular_0] <=> Thyminose [compartment u] | several | - | - | -
modelB_EX_cpd01242_e0: EX Thyminose | Thyminose [extracellular_0] <=> Thyminose [compartment u] | several | - | - | -
modelA_EX_cpd03048_e0: EX Isethionate | Isethionate [extracellular_0] <=> Isethionate [compartment u] | several | - | - | -
modelA_EX_cpd11596_e0: EX butanesulfonate | butanesulfonate [extracellular_0] <=> butanesulfonate [compartment u] | several | - | - | -
modelA_EX_cpd00065_e0: EX L Tryptophan | L Tryptophan [extracellular_0] <=> L-Tryptophan [compartment u] | several | - | - | -
modelA_EX_cpd15606_e0: EX Gly Tyr | Gly Tyr [extracellular_0] <=> Gly-Tyr [compartment u] | several | - | - | -
modelB_EX_cpd15606_e0: EX Gly Tyr | Gly Tyr [extracellular_0] <=> Gly-Tyr [compartment u] | several | - | - | -
modelA_EX_cpd10516_e0: EX fe3 | fe3 [extracellular_0] <=> fe3 [compartment u] | several | - | - | -
modelB_EX_cpd10516_e0: EX fe3 | fe3 [extracellular_0] <=> fe3 [compartment u] | several | - | - | -
modelA_EX_cpd00149_e0: EX Co2 | Co2 [extracellular_0] <=> Co2+ [compartment u] | several | - | - | -
modelB_EX_cpd00149_e0: EX Co2 | Co2 [extracellular_0] <=> Co2+ [compartment u] | several | - | - | -
modelA_EX_cpd01914_e0: EX L Methionine S oxide | L Methionine S oxide [extracellular_0] <=> L-Methionine S-oxide [compartment u] | several | - | - | -
modelB_EX_cpd01914_e0: EX L Methionine S oxide | L Methionine S oxide [extracellular_0] <=> L-Methionine S-oxide [compartment u] | several | - | - | -
modelA_EX_cpd11583_e0: EX Ala Leu | Ala Leu [extracellular_0] <=> Ala-Leu [compartment u] | several | - | - | -
modelB_EX_cpd11583_e0: EX Ala Leu | Ala Leu [extracellular_0] <=> Ala-Leu [compartment u] | several | - | - | -
modelA_EX_cpd00209_e0: EX Nitrate | Nitrate [extracellular_0] <=> Nitrate [compartment u] | several | - | - | -
modelB_EX_cpd00209_e0: EX Nitrate | Nitrate [extracellular_0] <=> Nitrate [compartment u] | several | - | - | -
modelA_EX_cpd00395_e0: EX L Cysteate | L Cysteate [extracellular_0] <=> L-Cysteate [compartment u] | several | - | - | -
modelA_EX_cpd11589_e0: EX gly asp L | gly asp L [extracellular_0] <=> gly-asp-L [compartment u] | several | - | - | -
modelB_EX_cpd11589_e0: EX gly asp L | gly asp L [extracellular_0] <=> gly-asp-L [compartment u] | several | - | - | -
modelA_EX_cpd00027_e0: EX D Glucose | D Glucose [extracellular_0] <=> D-Glucose [compartment u] | several | - | - | -
modelB_EX_cpd00027_e0: EX D Glucose | D Glucose [extracellular_0] <=> D-Glucose [compartment u] | several | - | - | -
modelA_EX_cpd11575_e0: EX MOPS | MOPS [extracellular_0] <=> MOPS [compartment u] | several | - | - | -
modelA_EX_cpd00794_e0: EX TRHL | TRHL [extracellular_0] <=> TRHL [compartment u] | several | - | - | -
modelB_EX_cpd00794_e0: EX TRHL | TRHL [extracellular_0] <=> TRHL [compartment u] | several | - | - | -
modelA_EX_cpd00226_e0: EX HYXN | HYXN [extracellular_0] <=> HYXN [compartment u] | several | - | - | -
modelB_EX_cpd00226_e0: EX HYXN | HYXN [extracellular_0] <=> HYXN [compartment u] | several | - | - | -
modelA_EX_cpd09878_e0: EX Sulfoacetate | Sulfoacetate [extracellular_0] <=> Sulfoacetate [compartment u] | several | - | - | -
modelA_EX_cpd11588_e0: EX gly pro L | gly pro L [extracellular_0] <=> gly-pro-L [compartment u] | several | - | - | -
modelB_EX_cpd11588_e0: EX gly pro L | gly pro L [extracellular_0] <=> gly-pro-L [compartment u] | several | - | - | -
modelA_EX_cpd01329_e0: EX Maltohexaose | Maltohexaose [extracellular_0] <=> Maltohexaose [compartment u] | several | - | - | -
modelB_EX_cpd01329_e0: EX Maltohexaose | Maltohexaose [extracellular_0] <=> Maltohexaose [compartment u] | several | - | - | -
modelA_EX_cpd15604_e0: EX Gly Leu | Gly Leu [extracellular_0] <=> Gly-Leu [compartment u] | several | - | - | -
modelB_EX_cpd15604_e0: EX Gly Leu | Gly Leu [extracellular_0] <=> Gly-Leu [compartment u] | several | - | - | -
modelA_EX_cpd00104_e0: EX BIOT | BIOT [extracellular_0] <=> BIOT [compartment u] | several | - | - | -
modelB_EX_cpd00104_e0: EX BIOT | BIOT [extracellular_0] <=> BIOT [compartment u] | several | - | - | -
modelA_EX_cpd00007_e0: EX O2 | O2 [extracellular_0] <=> O2 [compartment u] | several | - | - | -
modelA_EX_cpd03424_e0: EX Vitamin B12 | Vitamin B12 [extracellular_0] <=> Vitamin B12 [compartment u] | several | - | - | -
modelA_EX_cpd11592_e0: EX gly glu L | gly glu L [extracellular_0] <=> gly-glu-L [compartment u] | several | - | - | -
modelB_EX_cpd11592_e0: EX gly glu L | gly glu L [extracellular_0] <=> gly-glu-L [compartment u] | several | - | - | -
modelA_EX_cpd00156_e0: EX L Valine | L Valine [extracellular_0] <=> L-Valine [compartment u] | several | - | - | -
modelB_EX_cpd00156_e0: EX L Valine | L Valine [extracellular_0] <=> L-Valine [compartment u] | several | - | - | -
modelA_EX_cpd08023_e0: EX methanesulfonate | methanesulfonate [extracellular_0] <=> methanesulfonate [compartment u] | several | - | - | -
modelA_EX_cpd11587_e0: EX Ala Gln | Ala Gln [extracellular_0] <=> Ala-Gln [compartment u] | several | - | - | -
modelB_EX_cpd11587_e0: EX Ala Gln | Ala Gln [extracellular_0] <=> Ala-Gln [compartment u] | several | - | - | -
modelA_EX_cpd00092_e0: EX Uracil | Uracil [extracellular_0] <=> Uracil [compartment u] | several | - | - | -
modelB_EX_cpd00092_e0: EX Uracil | Uracil [extracellular_0] <=> Uracil [compartment u] | several | - | - | -
modelA_EX_cpd00053_e0: EX L Glutamine | L Glutamine [extracellular_0] <=> L-Glutamine [compartment u] | several | - | - | -
modelB_EX_cpd00053_e0: EX L Glutamine | L Glutamine [extracellular_0] <=> L-Glutamine [compartment u] | several | - | - | -
modelA_EX_cpd11590_e0: EX met L ala L | met L ala L [extracellular_0] <=> met-L-ala-L [compartment u] | several | - | - | -
modelB_EX_cpd11590_e0: EX met L ala L | met L ala L [extracellular_0] <=> met-L-ala-L [compartment u] | several | - | - | -
modelA_EX_cpd11581_e0: EX gly asn L | gly asn L [extracellular_0] <=> gly-asn-L [compartment u] | several | - | - | -
modelB_EX_cpd11581_e0: EX gly asn L | gly asn L [extracellular_0] <=> gly-asn-L [compartment u] | several | - | - | -
modelA_EX_cpd11584_e0: EX Ala His | Ala His [extracellular_0] <=> Ala-His [compartment u] | several | - | - | -
modelB_EX_cpd11584_e0: EX Ala His | Ala His [extracellular_0] <=> Ala-His [compartment u] | several | - | - | -
modelA_EX_cpd00158_e0: EX CELB | CELB [extracellular_0] <=> CELB [compartment u] | several | - | - | -
modelA_EX_cpd00011_e0: EX CO2 | CO2 [extracellular_0] <=> CO2 [compartment u] | several | - | - | -
modelA_EX_cpd11416_c0: EX Biomass | Biomass [cytosol_0] <=> Biomass [compartment u] | several | - | - | -
modelB_EX_cpd11416_c0: EX Biomass | Biomass [cytosol_0] <=> Biomass [compartment u] | several | - | - | -
modelA_EX_cpd00048_e0: EX Sulfate | Sulfate [extracellular_0] <=> Sulfate [compartment u] | several | - | - | -
modelB_EX_cpd00048_e0: EX Sulfate | Sulfate [extracellular_0] <=> Sulfate [compartment u] | several | - | - | -
modelA_EX_cpd00793_e0: EX Thiamine phosphate | Thiamine phosphate [extracellular_0] <=> Thiamine phosphate [compartment u] | several | - | - | -
modelB_EX_cpd00793_e0: EX Thiamine phosphate | Thiamine phosphate [extracellular_0] <=> Thiamine phosphate [compartment u] | several | - | - | -
modelA_EX_cpd00239_e0: EX H2S | H2S [extracellular_0] <=> H2S [compartment u] | several | - | - | -
modelA_EX_cpd00028_e0: EX Heme | Heme [extracellular_0] <=> Heme [compartment u] | several | - | - | -
modelB_EX_cpd00028_e0: EX Heme | Heme [extracellular_0] <=> Heme [compartment u] | several | - | - | -
modelA_EX_cpd00034_e0: EX Zn2 | Zn2 [extracellular_0] <=> Zn2+ [compartment u] | several | - | - | -
modelB_EX_cpd00034_e0: EX Zn2 | Zn2 [extracellular_0] <=> Zn2+ [compartment u] | several | - | - | -
modelA_EX_cpd00030_e0: EX Mn2 | Mn2 [extracellular_0] <=> Mn2+ [compartment u] | several | - | - | -
modelB_EX_cpd00030_e0: EX Mn2 | Mn2 [extracellular_0] <=> Mn2+ [compartment u] | several | - | - | -
modelB_rxn05162_c0: D galactose transport via ABC system | H2O [cytosol_0] + ATP [cytosol_0] + Galactose [extracellular_0] => ADP [cytosol_0] + Phosphate [cytosol_0] + H [cytosol_0] + Galactose [cytosol_0] | several | - | ((fig|1469948.3.peg.3138) or (fig|1469948.3.peg.2686)) and ((fig|1469948.3.peg.3139) or (fig|1469948.3.peg.2687)) and ((fig|1469948.3.peg.2688) or (fig|1469948.3.peg.2682) or (fig|1469948.3.peg.3140)) | -
modelB_rxn05614_c0: L methionine R oxide transport via ABC system | H2O [cytosol_0] + ATP [cytosol_0] + L methionine R oxide [extracellular_0] => ADP [cytosol_0] + Phosphate [cytosol_0] + H [cytosol_0] + L methionine R oxide [cytosol_0] | several | - | ((fig|1469948.3.peg.557) or (fig|1469948.3.peg.30)) and ((fig|1469948.3.peg.29) or (fig|1469948.3.peg.556)) and unknown gene | -
modelB_rxn10344_c0: Lead Pb2 ABC transporter | H2O [cytosol_0] + ATP [cytosol_0] + Pb [cytosol_0] => ADP [cytosol_0] + Phosphate [cytosol_0] + H [cytosol_0] + Pb [extracellular_0] | several | - | (fig|1469948.3.peg.906) or (fig|1469948.3.peg.4188) or (fig|1469948.3.peg.365) or (fig|1469948.3.peg.1736) or (fig|1469948.3.peg.3169) | -
modelB_rxn05167_c0: D xylose transport via ABC system | H2O [cytosol_0] + ATP [cytosol_0] + Xylose [extracellular_0] => ADP [cytosol_0] + Phosphate [cytosol_0] + H [cytosol_0] + Xylose [cytosol_0] | several | - | unknown gene and (fig|1469948.3.peg.3460) and unknown gene | -
modelB_rxn05542_c0: oligopeptide transporting ATPase | H2O [cytosol_0] + ATP [cytosol_0] + L alanylglycine [extracellular_0] => ADP [cytosol_0] + Phosphate [cytosol_0] + H [cytosol_0] + L alanylglycine [cytosol_0] | several | - | ((fig|1469948.3.peg.2499) or (fig|1469948.3.peg.2987)) or (fig|1469948.3.peg.2989) or ((fig|1469948.3.peg.2500) or (fig|1469948.3.peg.2988) or (fig|1469948.3.peg.848)) or ((fig|1469948.3.peg.1896) or (fig|1469948.3.peg.845)) or (fig|1469948.3.peg.2991) | -
modelB_rxn05545_c0: Dipeptide transport via ABC system ala thr | H2O [cytosol_0] + ATP [cytosol_0] + ala L Thr L [extracellular_0] => ADP [cytosol_0] + Phosphate [cytosol_0] + H [cytosol_0] + ala L Thr L [cytosol_0] | several | - | ((fig|1469948.3.peg.2499) or (fig|1469948.3.peg.2987)) or (fig|1469948.3.peg.2989) or ((fig|1469948.3.peg.2500) or (fig|1469948.3.peg.2988) or (fig|1469948.3.peg.848)) or ((fig|1469948.3.peg.1896) or (fig|1469948.3.peg.845)) or (fig|1469948.3.peg.2991) | -
modelB_rxn11268_c0: phosphate ABC transporter permease protein | PPi [cytosol_0] + H [cytosol_0] => PPi [extracellular_0] + H [extracellular_0] | several | - | (fig|1469948.3.peg.2236) or (fig|1469948.3.peg.1581) | -
modelB_rxn05541_c0: Dipeptide transport via ABC system ala glu | H2O [cytosol_0] + ATP [cytosol_0] + ala L glu L [extracellular_0] => ADP [cytosol_0] + Phosphate [cytosol_0] + H [cytosol_0] + ala L glu L [cytosol_0] | several | - | ((fig|1469948.3.peg.2499) or (fig|1469948.3.peg.2987)) or (fig|1469948.3.peg.2989) or ((fig|1469948.3.peg.2500) or (fig|1469948.3.peg.2988) or (fig|1469948.3.peg.848)) or ((fig|1469948.3.peg.1896) or (fig|1469948.3.peg.845)) or (fig|1469948.3.peg.2991) | -
modelB_rxn05647_c0: salicin transport via PEP Pyr PTS | Phosphoenolpyruvate [cytosol_0] + Salicin [extracellular_0] <=> Pyruvate [cytosol_0] + Salicin 6P [cytosol_0] | several | - | (fig|1469948.3.peg.721) and (fig|1469948.3.peg.1176) and ((fig|1469948.3.peg.3789) or (fig|1469948.3.peg.92) or (fig|1469948.3.peg.33)) and (fig|1469948.3.peg.1176) and (fig|1469948.3.peg.1176) | -
modelB_rxn05569_c0: D glucosamine transport via PEP Pyr PTS | Phosphoenolpyruvate [cytosol_0] + GLUM [extracellular_0] <=> Pyruvate [cytosol_0] + D Glucosamine phosphate [cytosol_0] | several | - | (fig|1469948.3.peg.721) and ((fig|1469948.3.peg.3789) or (fig|1469948.3.peg.92) or (fig|1469948.3.peg.33)) | -
modelB_rxn05560_c0: D fructose transport via PEP Pyr PTS | Phosphoenolpyruvate [cytosol_0] + D Fructose [extracellular_0] <=> Pyruvate [cytosol_0] + D fructose 1 phosphate [cytosol_0] | several | - | (fig|1469948.3.peg.721) and ((fig|1469948.3.peg.3789) or (fig|1469948.3.peg.92) or (fig|1469948.3.peg.33)) and unknown genes | -
modelB_rxn05617_c0: mannitol transport via PEP Pyr PTS | Phosphoenolpyruvate [cytosol_0] + D Mannitol [extracellular_0] <=> Pyruvate [cytosol_0] + D mannitol 1 phosphate [cytosol_0] | several | - | (fig|1469948.3.peg.721) and unknown gene and ((fig|1469948.3.peg.3789) or (fig|1469948.3.peg.92) or (fig|1469948.3.peg.33)) and unknown genes | -
modelB_rxn05607_c0: maltose transport via PEP Pyr PTS | Phosphoenolpyruvate [cytosol_0] + Maltose [extracellular_0] <=> Pyruvate [cytosol_0] + maltose 6 phosphate [cytosol_0] | several | - | (fig|1469948.3.peg.721) and ((fig|1469948.3.peg.3789) or (fig|1469948.3.peg.92) or (fig|1469948.3.peg.33)) and (fig|1469948.3.peg.3157) and (fig|1469948.3.peg.3157) | -
modelB_rxn05655_c0: sucrose transport via PEP Pyr PTS | Phosphoenolpyruvate [cytosol_0] + Sucrose [extracellular_0] <=> Pyruvate [cytosol_0] + 6 Phosphosucrose [cytosol_0] | several | - | (fig|1469948.3.peg.721) and ((fig|1469948.3.peg.3789) or (fig|1469948.3.peg.92) or (fig|1469948.3.peg.33)) and unknown genes | -
modelB_rxn05567_c0: Galactitol transport via PEP Pyr PTS | Phosphoenolpyruvate [cytosol_0] + Dulcose [extracellular_0] <=> Pyruvate [cytosol_0] + Galactitol 1 phosphate [cytosol_0] | several | - | unknown gene and (fig|1469948.3.peg.721) and ((fig|1469948.3.peg.3789) or (fig|1469948.3.peg.92) or (fig|1469948.3.peg.33)) and unknown genes | -
modelB_rxn05485_c0: N Acetyl D glucosamine transport via PEP Pyr PTS | Phosphoenolpyruvate [cytosol_0] + N Acetyl D glucosamine [extracellular_0] <=> Pyruvate [cytosol_0] + N Acetyl D glucosamine 6 phosphate [cytosol_0] | several | - | (fig|1469948.3.peg.1178) and (fig|1469948.3.peg.721) and ((fig|1469948.3.peg.3789) or (fig|1469948.3.peg.92) or (fig|1469948.3.peg.33)) and (fig|1469948.3.peg.1178) | -
modelB_rxn05501_c0: arbutin transport via PEP Pyr PTS | Phosphoenolpyruvate [cytosol_0] + Ursin [extracellular_0] <=> Pyruvate [cytosol_0] + Arbutin 6P [cytosol_0] | several | - | (fig|1469948.3.peg.721) and (fig|1469948.3.peg.1176) and ((fig|1469948.3.peg.3789) or (fig|1469948.3.peg.92) or (fig|1469948.3.peg.33)) and (fig|1469948.3.peg.1176) and (fig|1469948.3.peg.1176) | -
modelB_rxn10184_c0: D sorbitol transport via PEP Pyr PTS periplasm | Phosphoenolpyruvate [cytosol_0] + Sorbitol [extracellular_0] <=> Pyruvate [cytosol_0] + Sorbitol 6 phosphate [cytosol_0] | several | - | (fig|1469948.3.peg.721) and ((fig|1469948.3.peg.3789) or (fig|1469948.3.peg.92) or (fig|1469948.3.peg.33)) and unknown genes | -
modelB_rxn05610_c0: D mannose transport via PEP Pyr PTS | Phosphoenolpyruvate [cytosol_0] + D Mannose [extracellular_0] <=> Pyruvate [cytosol_0] + D mannose 6 phosphate [cytosol_0] | several | - | (fig|1469948.3.peg.88) or ((fig|1469948.3.peg.721) and unknown gene and ((fig|1469948.3.peg.3789) or (fig|1469948.3.peg.92) or (fig|1469948.3.peg.33)) and (fig|1469948.3.peg.87) and unknown gene) | -
modelB_rxn05226_c0: D glucose transport via PEP Pyr PTS | D Glucose [extracellular_0] + Phosphoenolpyruvate [cytosol_0] <=> Pyruvate [cytosol_0] + D glucose 6 phosphate [cytosol_0] | several | - | unknown genes and (fig|1469948.3.peg.3789)) or unknown genes and (fig|1469948.3.peg.721) and ((fig|1469948.3.peg.3789) or (fig|1469948.3.peg.92) or (fig|1469948.3.peg.33)) and (fig|1469948.3.peg.3789)) or ((fig|1469948.3.peg.3157) and (fig|1469948.3.peg.3157)) | -
modelB_rxn02005_c0: trehalose transport via PEP Pyr PTS | Phosphoenolpyruvate [cytosol_0] + TRHL [extracellular_0] <=> Pyruvate [cytosol_0] + Trehalose 6 phosphate [cytosol_0] | several | - | (fig|1469948.3.peg.721) and (fig|1469948.3.peg.3660) and ((fig|1469948.3.peg.3789) or (fig|1469948.3.peg.92) or (fig|1469948.3.peg.33)) and (fig|1469948.3.peg.3660) | -
modelB_rxn05221_c0: NaProline L symporter | L Proline [extracellular_0] + Na [extracellular_0] <=> L Proline [cytosol_0] + Na [cytosol_0] | several | - | fig|1469948.3.peg.1465 | -
modelB_rxn05516_c0: Cadmium translocating P type ATPase | H2O [cytosol_0] + ATP [cytosol_0] + Cd2 [cytosol_0] => ADP [cytosol_0] + Phosphate [cytosol_0] + H [cytosol_0] + Cd2 [extracellular_0] | several | - | (fig|1469948.3.peg.906) or (fig|1469948.3.peg.4188) or (fig|1469948.3.peg.365) or (fig|1469948.3.peg.1736) or (fig|1469948.3.peg.3169) | -
modelB_rxn05158_c0: ATP phosphohydrolase glycerol 3 phosphate importing | H2O [cytosol_0] + ATP [cytosol_0] + Glycerol 3 phosphate [extracellular_0] => ADP [cytosol_0] + Phosphate [cytosol_0] + H [cytosol_0] + Glycerol 3 phosphate [cytosol_0] | several | - | (fig|1469948.3.peg.1445) or (fig|1469948.3.peg.2383) | -